Toluene degradation in Hydrogenobaculum sp. 3684
Subsystem of Path2Models BMID000000141827, a genome-scale metabolic model of Hydrogenobaculum sp. 3684. It holds 2 reactions and 1 gene.
The model assigns no subsystems; reactions are grouped by the KEGG pathway of their KEGG reaction, so a group may be only a fragment of its pathway. Arrows are two-way because the pipeline did not curate directions.

1. dienelactone hydrolase, EC 3.1.1.45
   3-Chloro-2-methyldienelactone + H2O ⇌ 3-Chloro-2-methylmaleylacetate  (intracellular)
   Genes: hyd:Hyd3684_1193
   Evidence: PMID 9847135
   KEGG R09220

2. dienelactone hydrolase, EC 3.1.1.45
   2-Chloro-5-methyl-cis-dienelactone + H2O ⇌ 2-Chloro-5-methylmaleylacetate  (intracellular)
   Genes: hyd:Hyd3684_1193
   Evidence: PMID 9847135
   KEGG R09222